AGORA2 Escherichia coli DEC2C: Transport, periplasmatic (part 2 of 6)
Organism: Escherichia coli DEC2C
1135 reactions.

- L-alanyl-L-glutamate [extracellular space] <=> L-alanyl-L-glutamate [periplasm]. L-alanyl-L-glutamate diffusion extracellular to periplasm, no gene assigned.
- L-alanyl-L-glutamate [periplasm] + ATP [cytosol] + Water [cytosol] => ADP [cytosol] + L-alanyl-L-glutamate [cytosol] + proton [cytosol] + hydrogenphosphate [cytosol]. L-alanyl-L-glutamate transport via ABC system, periplasmatic, no gene assigned.
- L-alanylglycine [extracellular space] <=> L-alanylglycine [periplasm]. L-alanylglycine diffusion extracellular to periplasm, no gene assigned.
- L-alanylglycine [periplasm] + ATP [cytosol] + Water [cytosol] => ADP [cytosol] + L-alanylglycine [cytosol] + proton [cytosol] + hydrogenphosphate [cytosol]. L-alanylglycine transport via ABC system, periplasmatic, no gene assigned.
- L-alanyl-L-histidine [extracellular space] <=> L-alanyl-L-histidine [periplasm]. L-alanyl-L-histidine diffusion extracellular to periplasm, no gene assigned.
- L-alanyl-L-histidine [periplasm] + ATP [cytosol] + Water [cytosol] => ADP [cytosol] + L-alanyl-L-histidine [cytosol] + proton [cytosol] + hydrogenphosphate [cytosol]. L-alanyl-L-histidine transport via ABC system, periplasmatic, no gene assigned.
- L-alanyl-L-leucine [extracellular space] <=> L-alanyl-L-leucine [periplasm]. L-alanyl-L-leucine diffusion extracellular to periplasm, no gene assigned.
- L-alanyl-L-leucine [periplasm] + ATP [cytosol] + Water [cytosol] => ADP [cytosol] + L-alanyl-L-leucine [cytosol] + proton [cytosol] + hydrogenphosphate [cytosol]. L-alanyl-L-leucine transport via ABC system, periplasmatic, no gene assigned.
- L-alanyl-L-threonine [extracellular space] <=> L-alanyl-L-threonine [periplasm]. L-alanyl-L-threonine diffusion extracellular to periplasm, no gene assigned.
- L-alanyl-L-threonine [periplasm] + ATP [cytosol] + Water [cytosol] => ADP [cytosol] + L-alanyl-L-threonine [cytosol] + proton [cytosol] + hydrogenphosphate [cytosol]. L-alanyl-L-threonine transport via ABC system, periplasmatic, no gene assigned.
- D-alanine [extracellular space] <=> D-alanine [periplasm]. D-alanine diffusion extracellular to periplasm, no gene assigned.
- D-alanine [periplasm] + proton [periplasm] <=> D-alanine [cytosol] + proton [cytosol]. D-Alanine Transport via Proton Symport, periplasmatic, no gene assigned.
- L-alanine [extracellular space] <=> L-alanine [periplasm]. L-alanine diffusion extracellular to periplasm, no gene assigned.
- L-alanine [periplasm] <=> L-alanine [cytosol]. Transport of Alanine via Pat4, periplasmatic, no gene assigned.
- L-alanine [periplasm] + proton [periplasm] => L-alanine [cytosol] + proton [cytosol]. L-alanine transport in via proton symport, periplasmatic, no gene assigned.
- Allantoin [extracellular space] <=> Allantoin [periplasm]. Allantoin diffusion extracellular to periplasm, no gene assigned.
- Allantoin [periplasm] + proton [periplasm] <=> Allantoin [cytosol] + proton [cytosol]. Allatoin transport in via proton symport, periplasmatic, no gene assigned.
- 4-Hydroxyalprazolam Glucuronide [extracellular space] <=> 4-Hydroxyalprazolam Glucuronide [periplasm]. 4-Hydroxyalprazolam Glucuronide diffusion extracellular to periplasm, no gene assigned.
- 4-Hydroxyalprazolam Glucuronide [periplasm] + proton [periplasm] => 4-Hydroxyalprazolam Glucuronide [cytosol] + proton [cytosol]. Glucuronate transport in via proton symport 4-Hydroxyalprazolam Glucuronide, periplasmatic, no gene assigned.
- 4-Hydroxyalprazolam [cytosol] => 4-Hydroxyalprazolam [periplasm]. beta-glucuronidase reaction product export 4-Hydroxyalprazolam, periplasmatic, no gene assigned.
- 4-Hydroxyalprazolam [extracellular space] <=> 4-Hydroxyalprazolam [periplasm]. 4-Hydroxyalprazolam diffusion extracellular to periplasm, no gene assigned.
- Alpha-Hydroxyalprazolam Glucuronide [extracellular space] <=> Alpha-Hydroxyalprazolam Glucuronide [periplasm]. Alpha-Hydroxyalprazolam Glucuronide diffusion extracellular to periplasm, no gene assigned.
- Alpha-Hydroxyalprazolam Glucuronide [periplasm] + proton [periplasm] => Alpha-Hydroxyalprazolam Glucuronide [cytosol] + proton [cytosol]. Glucuronate transport in via proton symport Alpha-Hydroxyalprazolam Glucuronide, periplasmatic, no gene assigned.
- Alpha-Hydroxyalprazolam [cytosol] => Alpha-Hydroxyalprazolam [periplasm]. beta-glucuronidase reaction product export Alpha-Hydroxyalprazolam, periplasmatic, no gene assigned.
- Alpha-Hydroxyalprazolam [extracellular space] <=> Alpha-Hydroxyalprazolam [periplasm]. Alpha-Hydroxyalprazolam diffusion extracellular to periplasm, no gene assigned.
- Desmethylalfentanil Glucuronide (AM14 Glucuronide) [extracellular space] <=> Desmethylalfentanil Glucuronide (AM14 Glucuronide) [periplasm]. Desmethylalfentanil Glucuronide (AM14 Glucuronide) diffusion extracellular to periplasm, no gene assigned.
- Desmethylalfentanil Glucuronide (AM14 Glucuronide) [periplasm] + proton [periplasm] => Desmethylalfentanil Glucuronide (AM14 Glucuronide) [cytosol] + proton [cytosol]. Glucuronate transport in via proton symport Desmethylalfentanil Glucuronide (AM14 Glucuronide), periplasmatic, no gene assigned.
- Desmethylalfentanil (AM14) [cytosol] => Desmethylalfentanil (AM14) [periplasm]. beta-glucuronidase reaction product export Desmethylalfentanil (AM14), periplasmatic, no gene assigned.
- Desmethylalfentanil (AM14) [extracellular space] <=> Desmethylalfentanil (AM14) [periplasm]. Desmethylalfentanil (AM14) diffusion extracellular to periplasm, no gene assigned.
- AM1c (cyclosporine) [cytosol] => AM1c (cyclosporine) [periplasm]. beta-glucuronidase reaction product export AM1c (cyclosporine), periplasmatic, no gene assigned.
- AM1c (cyclosporine) [extracellular space] <=> AM1c (cyclosporine) [periplasm]. AM1c (cyclosporine) diffusion extracellular to periplasm, no gene assigned.
- AM1c-glucuronide (cyclosporine) [extracellular space] <=> AM1c-glucuronide (cyclosporine) [periplasm]. AM1c-glucuronide (cyclosporine) diffusion extracellular to periplasm, no gene assigned.
- AM1c-glucuronide (cyclosporine) [periplasm] + proton [periplasm] => AM1c-glucuronide (cyclosporine) [cytosol] + proton [cytosol]. Glucuronate transport in via proton symport AM1c-glucuronide (cyclosporine), periplasmatic, no gene assigned.
- N-(4-Hydroxyphenyl)Propanamide Glucuronide (AM5 Glucuronide) [extracellular space] <=> N-(4-Hydroxyphenyl)Propanamide Glucuronide (AM5 Glucuronide) [periplasm]. N-(4-Hydroxyphenyl)Propanamide Glucuronide (AM5 Glucuronide) diffusion extracellular to periplasm, no gene assigned.
- N-(4-Hydroxyphenyl)Propanamide Glucuronide (AM5 Glucuronide) [periplasm] + proton [periplasm] => N-(4-Hydroxyphenyl)Propanamide Glucuronide (AM5 Glucuronide) [cytosol] + proton [cytosol]. Glucuronate transport in via proton symport N-(4-Hydroxyphenyl)Propanamide Glucuronide (AM5 Glucuronide), periplasmatic, no gene assigned.
- N-(4-Hydroxyphenyl)Propanamide (AM5) [cytosol] => N-(4-Hydroxyphenyl)Propanamide (AM5) [periplasm]. beta-glucuronidase reaction product export N-(4-Hydroxyphenyl)Propanamide (AM5), periplasmatic, no gene assigned.
- N-(4-Hydroxyphenyl)Propanamide (AM5) [extracellular space] <=> N-(4-Hydroxyphenyl)Propanamide (AM5) [periplasm]. N-(4-Hydroxyphenyl)Propanamide (AM5) diffusion extracellular to periplasm, no gene assigned.
- Desmethylnoralfentanil Glucuronide (AM6 Glucuronide) [extracellular space] <=> Desmethylnoralfentanil Glucuronide (AM6 Glucuronide) [periplasm]. Desmethylnoralfentanil Glucuronide (AM6 Glucuronide) diffusion extracellular to periplasm, no gene assigned.
- Desmethylnoralfentanil Glucuronide (AM6 Glucuronide) [periplasm] + proton [periplasm] => Desmethylnoralfentanil Glucuronide (AM6 Glucuronide) [cytosol] + proton [cytosol]. Glucuronate transport in via proton symport Desmethylnoralfentanil Glucuronide (AM6 Glucuronide), periplasmatic, no gene assigned.
- Desmethylnoralfentanil (AM6) [cytosol] => Desmethylnoralfentanil (AM6) [periplasm]. beta-glucuronidase reaction product export Desmethylnoralfentanil (AM6), periplasmatic, no gene assigned.
- Desmethylnoralfentanil (AM6) [extracellular space] <=> Desmethylnoralfentanil (AM6) [periplasm]. Desmethylnoralfentanil (AM6) diffusion extracellular to periplasm, no gene assigned.
- Carboxylamiodarone Glucuronide (M19) [extracellular space] <=> Carboxylamiodarone Glucuronide (M19) [periplasm]. Carboxylamiodarone Glucuronide (M19) diffusion extracellular to periplasm, no gene assigned.
- Carboxylamiodarone Glucuronide (M19) [periplasm] + proton [periplasm] => Carboxylamiodarone Glucuronide (M19) [cytosol] + proton [cytosol]. Glucuronate transport in via proton symport Carboxylamiodarone Glucuronide (M19), periplasmatic, no gene assigned.
- Carboxylamiodarone (M12) [cytosol] => Carboxylamiodarone (M12) [periplasm]. beta-glucuronidase reaction product export Carboxylamiodarone (M12), periplasmatic, no gene assigned.
- Carboxylamiodarone (M12) [extracellular space] <=> Carboxylamiodarone (M12) [periplasm]. Carboxylamiodarone (M12) diffusion extracellular to periplasm, no gene assigned.
- Amiodarone Glucuronide (M16) [extracellular space] <=> Amiodarone Glucuronide (M16) [periplasm]. Amiodarone Glucuronide (M16) diffusion extracellular to periplasm, no gene assigned.
- Amiodarone Glucuronide (M16) [periplasm] + proton [periplasm] => Amiodarone Glucuronide (M16) [cytosol] + proton [cytosol]. Glucuronate transport in via proton symport Amiodarone Glucuronide (M16), periplasmatic, no gene assigned.
- Amiodarone [cytosol] => Amiodarone [periplasm]. beta-glucuronidase reaction product export Amiodarone, periplasmatic, no gene assigned.
- Amiodarone [extracellular space] <=> Amiodarone [periplasm]. Amiodarone diffusion extracellular to periplasm, no gene assigned.
- Amantadine M6 Glucuronide [extracellular space] <=> Amantadine M6 Glucuronide [periplasm]. Amantadine M6 Glucuronide diffusion extracellular to periplasm, no gene assigned.
- Amantadine M6 Glucuronide [periplasm] + proton [periplasm] => Amantadine M6 Glucuronide [cytosol] + proton [cytosol]. Glucuronate transport in via proton symport Amantadine M6 Glucuronide, periplasmatic, no gene assigned.
- Oxidation Product Of M3 M6 [cytosol] => Oxidation Product Of M3 M6 [periplasm]. beta-glucuronidase reaction product export Oxidation Product Of M3 M6, periplasmatic, no gene assigned.
- Oxidation Product Of M3 M6 [extracellular space] <=> Oxidation Product Of M3 M6 [periplasm]. Oxidation Product Of M3 M6 diffusion extracellular to periplasm, no gene assigned.
- 4-Aminobenzoylglycine Glucuronide [extracellular space] <=> 4-Aminobenzoylglycine Glucuronide [periplasm]. 4-Aminobenzoylglycine Glucuronide diffusion extracellular to periplasm, no gene assigned.
- 4-Aminobenzoylglycine Glucuronide [periplasm] + proton [periplasm] => 4-Aminobenzoylglycine Glucuronide [cytosol] + proton [cytosol]. Glucuronate transport in via proton symport 4-Aminobenzoylglycine Glucuronide, periplasmatic, no gene assigned.
- 4-Aminobenzoylglycine [cytosol] => 4-Aminobenzoylglycine [periplasm]. beta-glucuronidase reaction product export 4-Aminobenzoylglycine, periplasmatic, no gene assigned.
- 4-Aminobenzoylglycine [extracellular space] <=> 4-Aminobenzoylglycine [periplasm]. 4-Aminobenzoylglycine diffusion extracellular to periplasm, no gene assigned.
- L-arabinose [extracellular space] <=> L-arabinose [periplasm]. L-arabinose diffusion extracellular to periplasm, no gene assigned.
- L-arabinose [periplasm] + ATP [cytosol] + Water [cytosol] => ADP [cytosol] + L-arabinose [cytosol] + proton [cytosol] + hydrogenphosphate [cytosol]. L-arabinose transport via ABC system, periplasmatic (EC 3.6.3.17), no gene assigned.
- Arbutin [extracellular space] <=> Arbutin [periplasm]. Arbutin diffusion extracellular to periplasm, no gene assigned.
- Arbutin [periplasm] + Phosphoenolpyruvate [cytosol] => Arbutin 6-phosphate [cytosol] + Pyruvate [cytosol]. arbutin transport via PEP:Pyr PTS, periplasmatic, no gene assigned.
- L-arginine [extracellular space] <=> L-arginine [periplasm]. L-arginine diffusion extracellular to periplasm, no gene assigned.
- L-arginine [periplasm] + Ornithine [cytosol] <=> L-arginine [cytosol] + Ornithine [periplasm]. Y+Lat2 Utilized Transport, periplasmatic, no gene assigned.
- ATP [cytosol] + Water [cytosol] + Ornithine [periplasm] => ADP [cytosol] + proton [cytosol] + Ornithine [cytosol] + hydrogenphosphate [cytosol]. ornithine transport via ABC system, periplasmatic (EC 3.6.3.21), no gene assigned.
- Ornithine [cytosol] + Putrescine [periplasm] <=> Ornithine [periplasm] + Putrescine [cytosol]. putrescine/ornithine antiporter, periplasmatic, no gene assigned.
- Ornithine [extracellular space] <=> Ornithine [periplasm]. Ornithine diffusion extracellular to periplasm, no gene assigned.
- Putrescine [cytosol] => Putrescine [periplasm]. putrescine excretion (cytosol to extracellular), periplasmatic, no gene assigned.
- ATP [cytosol] + Water [cytosol] + Putrescine [periplasm] => ADP [cytosol] + proton [cytosol] + hydrogenphosphate [cytosol] + Putrescine [cytosol]. Putrescine-ABC transport, periplasmatic (EC 3.6.3.31), no gene assigned.
- proton [periplasm] + Putrescine [periplasm] => proton [cytosol] + Putrescine [cytosol]. putrescine transport in via proton symport, periplasmatic, no gene assigned.
- Putrescine [extracellular space] <=> Putrescine [periplasm]. Putrescine diffusion extracellular to periplasm, no gene assigned.
- L-asparagine [extracellular space] <=> L-asparagine [periplasm]. L-asparagine diffusion extracellular to periplasm, no gene assigned.
- L-asparagine [periplasm] + proton [periplasm] <=> L-asparagine [cytosol] + proton [cytosol]. L-asparagine reversible transport via proton symport, periplasmatic, no gene assigned.
- L-aspartate [extracellular space] <=> L-aspartate [periplasm]. L-aspartate diffusion extracellular to periplasm, no gene assigned.
- L-aspartate [periplasm] + ATP [cytosol] + Water [cytosol] => ADP [cytosol] + L-aspartate [cytosol] + proton [cytosol] + hydrogenphosphate [cytosol]. L-aspartate transport via ABC system, periplasmatic (EC 3.6.3.21), no gene assigned.
- L-aspartate [periplasm] + 2 proton [periplasm] => L-aspartate [cytosol] + 2 proton [cytosol]. Aspartate transport via proton symport (2 H) irreversible, periplasmatic, no gene assigned.
- L-aspartate [periplasm] + 3 proton [periplasm] => L-aspartate [cytosol] + 3 proton [cytosol]. L-asparate transport via proton symport (3 H), periplasmatic, no gene assigned.
- atorvastatin-acid [cytosol] => atorvastatin-acid [periplasm]. beta-glucuronidase reaction product export atorvastatin-acid, periplasmatic, no gene assigned.
- atorvastatin-acid [extracellular space] <=> atorvastatin-acid [periplasm]. atorvastatin-acid diffusion extracellular to periplasm, no gene assigned.
- atorvastatin-acyl-glucuronide / G2 [extracellular space] <=> atorvastatin-acyl-glucuronide / G2 [periplasm]. atorvastatin-acyl-glucuronide / G2 diffusion extracellular to periplasm, no gene assigned.
- atorvastatin-acyl-glucuronide / G2 [periplasm] + proton [periplasm] => atorvastatin-acyl-glucuronide / G2 [cytosol] + proton [cytosol]. Glucuronate transport in via proton symport atorvastatin-acyl-glucuronide / G2, periplasmatic, no gene assigned.
- atorvastatin-ether-glucuronide -G1 [extracellular space] <=> atorvastatin-ether-glucuronide -G1 [periplasm]. atorvastatin-ether-glucuronide -G1 diffusion extracellular to periplasm, no gene assigned.
- atorvastatin-ether-glucuronide -G1 [periplasm] + proton [periplasm] => atorvastatin-ether-glucuronide -G1 [cytosol] + proton [cytosol]. Glucuronate transport in via proton symport atorvastatin-ether-glucuronide -G1, periplasmatic, no gene assigned.
- atorvastatin-lactone-ether-glucuronide / G3 [extracellular space] <=> atorvastatin-lactone-ether-glucuronide / G3 [periplasm]. atorvastatin-lactone-ether-glucuronide / G3 diffusion extracellular to periplasm, no gene assigned.
- atorvastatin-lactone-ether-glucuronide / G3 [periplasm] + proton [periplasm] => atorvastatin-lactone-ether-glucuronide / G3 [cytosol] + proton [cytosol]. Glucuronate transport in via proton symport atorvastatin-lactone-ether-glucuronide / G3, periplasmatic, no gene assigned.
- atorvastatin-lactone [cytosol] => atorvastatin-lactone [periplasm]. beta-glucuronidase reaction product export atorvastatin-lactone, periplasmatic, no gene assigned.
- atorvastatin-lactone [extracellular space] <=> atorvastatin-lactone [periplasm]. atorvastatin-lactone diffusion extracellular to periplasm, no gene assigned.
- Bis-(P-Hydroxy-Phenyl)-Pyridyl-2-Methane Glucuronide [extracellular space] <=> Bis-(P-Hydroxy-Phenyl)-Pyridyl-2-Methane Glucuronide [periplasm]. Bis-(P-Hydroxy-Phenyl)-Pyridyl-2-Methane Glucuronide diffusion extracellular to periplasm, no gene assigned.
- Bis-(P-Hydroxy-Phenyl)-Pyridyl-2-Methane Glucuronide [periplasm] + proton [periplasm] => Bis-(P-Hydroxy-Phenyl)-Pyridyl-2-Methane Glucuronide [cytosol] + proton [cytosol]. Glucuronate transport in via proton symport Bis-(P-Hydroxy-Phenyl)-Pyridyl-2-Methane Glucuronide, periplasmatic, no gene assigned.
- (Bis-(P-Hydroxyphenyl)-Pyridyl-2-Methane [cytosol] => (Bis-(P-Hydroxyphenyl)-Pyridyl-2-Methane [periplasm]. beta-glucuronidase reaction product export (Bis-(P-Hydroxyphenyl)-Pyridyl-2-Methane, periplasmatic, no gene assigned.
- (Bis-(P-Hydroxyphenyl)-Pyridyl-2-Methane [extracellular space] <=> (Bis-(P-Hydroxyphenyl)-Pyridyl-2-Methane [periplasm]. (Bis-(P-Hydroxyphenyl)-Pyridyl-2-Methane diffusion extracellular to periplasm, no gene assigned.
- BILR 355 [cytosol] => BILR 355 [periplasm]. beta-glucuronidase reaction product export BILR 355, periplasmatic, no gene assigned.
- BILR 355 [extracellular space] <=> BILR 355 [periplasm]. BILR 355 diffusion extracellular to periplasm, no gene assigned.
- BILR M10 [extracellular space] <=> BILR M10 [periplasm]. BILR M10 diffusion extracellular to periplasm, no gene assigned.
- BILR M10 [periplasm] + proton [periplasm] => BILR M10 [cytosol] + proton [cytosol]. Glucuronate transport in via proton symport BILR M10, periplasmatic, no gene assigned.
- BILR M12 [extracellular space] <=> BILR M12 [periplasm]. BILR M12 diffusion extracellular to periplasm, no gene assigned.
- BILR M12 [periplasm] + proton [periplasm] => BILR M12 [cytosol] + proton [cytosol]. Glucuronate transport in via proton symport BILR M12, periplasmatic, no gene assigned.
- BILR M14 [cytosol] => BILR M14 [periplasm]. beta-glucuronidase reaction product export BILR M14, periplasmatic, no gene assigned.
- BILR M14 [extracellular space] <=> BILR M14 [periplasm]. BILR M14 diffusion extracellular to periplasm, no gene assigned.
- BILR M15 [extracellular space] <=> BILR M15 [periplasm]. BILR M15 diffusion extracellular to periplasm, no gene assigned.
- BILR M15 [periplasm] + proton [periplasm] => BILR M15 [cytosol] + proton [cytosol]. Glucuronate transport in via proton symport BILR M15, periplasmatic, no gene assigned.
- BILR M16 [extracellular space] <=> BILR M16 [periplasm]. BILR M16 diffusion extracellular to periplasm, no gene assigned.
- BILR M16 [periplasm] + proton [periplasm] => BILR M16 [cytosol] + proton [cytosol]. Glucuronate transport in via proton symport BILR M16, periplasmatic, no gene assigned.
- BILR M7 [cytosol] => BILR M7 [periplasm]. beta-glucuronidase reaction product export BILR M7, periplasmatic, no gene assigned.
- BILR M7 [extracellular space] <=> BILR M7 [periplasm]. BILR M7 diffusion extracellular to periplasm, no gene assigned.
- Bosentan Glucuronide [extracellular space] <=> Bosentan Glucuronide [periplasm]. Bosentan Glucuronide diffusion extracellular to periplasm, no gene assigned.
- Bosentan Glucuronide [periplasm] + proton [periplasm] => Bosentan Glucuronide [cytosol] + proton [cytosol]. Glucuronate transport in via proton symport Bosentan Glucuronide, periplasmatic, no gene assigned.
- Bosentan [cytosol] => Bosentan [periplasm]. beta-glucuronidase reaction product export Bosentan, periplasmatic, no gene assigned.
- Bosentan [extracellular space] <=> Bosentan [periplasm]. Bosentan diffusion extracellular to periplasm, no gene assigned.
- Biotin [extracellular space] <=> Biotin [periplasm]. Biotin diffusion extracellular to periplasm, no gene assigned.
- Biotin [periplasm] <=> Biotin [cytosol]. Biotin uptake via permease (reversible), periplasmatic, no gene assigned.
- butanesulfonate [extracellular space] <=> butanesulfonate [periplasm]. butanesulfonate diffusion extracellular to periplasm, no gene assigned.
- ATP [cytosol] + butanesulfonate [periplasm] + Water [cytosol] => ADP [cytosol] + butanesulfonate [cytosol] + proton [cytosol] + hydrogenphosphate [cytosol]. butanesulfonate transport via ABC system, periplasmatic, no gene assigned.
- Butyrate [extracellular space] <=> Butyrate [periplasm]. butyrate diffusion extracellular to periplasm, no gene assigned.
- Butyrate [periplasm] + proton [periplasm] <=> Butyrate [cytosol] + proton [cytosol]. Butyrate Transport via Proton Symport, Reversible, periplasmatic, no gene assigned.
- Benzamide [periplasm] + proton [periplasm] <=> Benzamide [cytosol] + proton [cytosol]. Benzamide transport via proton symport, periplasm, no gene assigned.
- Benzoic Acid Glucuronide [extracellular space] <=> Benzoic Acid Glucuronide [periplasm]. Benzoic Acid Glucuronide diffusion extracellular to periplasm, no gene assigned.
- Benzoic Acid Glucuronide [periplasm] + proton [periplasm] => Benzoic Acid Glucuronide [cytosol] + proton [cytosol]. Glucuronate transport in via proton symport Benzoic Acid Glucuronide, periplasmatic, no gene assigned.
- benzoate [cytosol] => benzoate [periplasm]. beta-glucuronidase reaction product export Benzoate, periplasmatic, no gene assigned.
- benzoate [extracellular space] <=> benzoate [periplasm]. benzoate diffusion extracellular to periplasm, no gene assigned.
- chenodeoxycholate [extracellular space] <=> chenodeoxycholate [periplasm]. chenodeoxycholate diffusion extracellular to periplasm, no gene assigned.
- chenodeoxycholate [periplasm] + proton [periplasm] <=> chenodeoxycholate [cytosol] + proton [cytosol]. Bile acid transport, chenodeoxycholate, periplasmatic, no gene assigned.
- calcium(2+) [extracellular space] <=> calcium(2+) [periplasm]. calcium(2+) diffusion extracellular to periplasm (EC 3.6.3.8), no gene assigned.
- calcium(2+) [periplasm] + proton [cytosol] => calcium(2+) [cytosol] + proton [periplasm]. Calcium transport via proton antiport, irreversible, periplasmatic, no gene assigned.
- S-carboxy ibuprofen glucuronide [extracellular space] <=> S-carboxy ibuprofen glucuronide [periplasm]. S-carboxy ibuprofen glucuronide diffusion extracellular to periplasm, no gene assigned.
- S-carboxy ibuprofen glucuronide [periplasm] + proton [periplasm] => S-carboxy ibuprofen glucuronide [cytosol] + proton [cytosol]. Glucuronate transport in via proton symport (in),S-carboxy ibuprofen glucuronide, periplasmatic, no gene assigned.
- S-carboxy ibuprofen [cytosol] => S-carboxy ibuprofen [periplasm]. beta-glucuronidase reaction product export,S-carboxy ibuprofen, periplasmatic, no gene assigned.
- S-carboxy ibuprofen [extracellular space] <=> S-carboxy ibuprofen [periplasm]. S-carboxy ibuprofen diffusion extracellular to periplasm, no gene assigned.
- Cob(I)alamin [extracellular space] <=> Cob(I)alamin [periplasm]. Cob(I)alamin diffusion extracellular to periplasm, no gene assigned.
- ATP [cytosol] + Cob(I)alamin [periplasm] + Water [cytosol] => ADP [cytosol] + Cob(I)alamin [cytosol] + proton [cytosol] + hydrogenphosphate [cytosol]. Cob(1)alamin transport via ABC system, periplasmatic (EC 3.6.3.33), no gene assigned.
- Cob(I)alamin [cytosol] => Cob(I)alamin [periplasm]. Cobalamin secretion, periplasmatic, no gene assigned.
- Cob(II)alamin [extracellular space] <=> Cob(II)alamin [periplasm]. Cob(II)alamin diffusion extracellular to periplasm, no gene assigned.
- ATP [cytosol] + Cob(II)alamin [periplasm] + Water [cytosol] => ADP [cytosol] + Cob(II)alamin [cytosol] + proton [cytosol] + hydrogenphosphate [cytosol]. Cob(II)alamin transport via ABC system, periplasmatic, no gene assigned.
- Carbamazepine Glucuronide [extracellular space] <=> Carbamazepine Glucuronide [periplasm]. Carbamazepine Glucuronide diffusion extracellular to periplasm, no gene assigned.
- Carbamazepine Glucuronide [periplasm] + proton [periplasm] => Carbamazepine Glucuronide [cytosol] + proton [cytosol]. Glucuronate transport in via proton symport Carbamazepine Glucuronide, periplasmatic, no gene assigned.
- Carbamazepine [cytosol] => Carbamazepine [periplasm]. beta-glucuronidase reaction product export Carbamazepine, periplasmatic, no gene assigned.
- Carbamazepine [extracellular space] <=> Carbamazepine [periplasm]. Carbamazepine diffusion extracellular to periplasm, no gene assigned.
- ATP [cytosol] + Cadmium [cytosol] + Water [cytosol] => ADP [cytosol] + Cadmium [periplasm] + proton [cytosol] + hydrogenphosphate [cytosol]. cadmium transport out via ABC system, periplasmatic, no gene assigned.
- Cadmium [extracellular space] <=> Cadmium [periplasm]. Cadmium diffusion extracellular to periplasm, no gene assigned.
- CD6168 Glucuronide [extracellular space] <=> CD6168 Glucuronide [periplasm]. CD6168 Glucuronide diffusion extracellular to periplasm, no gene assigned.
- CD6168 Glucuronide [periplasm] + proton [periplasm] => CD6168 Glucuronide [cytosol] + proton [cytosol]. Glucuronate transport in via proton symport CD6168 Glucuronide, periplasmatic, no gene assigned.
- CD6168 [cytosol] => CD6168 [periplasm]. beta-glucuronidase reaction product export CD6168, periplasmatic, no gene assigned.
- CD6168 [extracellular space] <=> CD6168 [periplasm]. CD6168 diffusion extracellular to periplasm, no gene assigned.
- L-cysteinylglycine [extracellular space] <=> L-cysteinylglycine [periplasm]. L-cysteinylglycine diffusion extracellular to periplasm, no gene assigned.
- ATP [cytosol] + L-cysteinylglycine [periplasm] + Water [cytosol] => ADP [cytosol] + L-cysteinylglycine [cytosol] + proton [cytosol] + hydrogenphosphate [cytosol]. L-cysteinylglycine transport via ABC system, periplasmatic, no gene assigned.
- Chloramphenicol 3-Glucuronide [extracellular space] <=> Chloramphenicol 3-Glucuronide [periplasm]. Chloramphenicol 3-Glucuronide diffusion extracellular to periplasm, no gene assigned.
- Chloramphenicol 3-Glucuronide [periplasm] + proton [periplasm] => Chloramphenicol 3-Glucuronide [cytosol] + proton [cytosol]. Glucuronate transport in via proton symport Chloramphenicol 3-Glucuronide, periplasmatic, no gene assigned.
- Chloramphenicol [cytosol] => Chloramphenicol [periplasm]. beta-glucuronidase reaction product export Chloramphenicol, periplasmatic, no gene assigned.
- Chloramphenicol [extracellular space] <=> Chloramphenicol [periplasm]. Chloramphenicol diffusion extracellular to periplasm, no gene assigned.
- Cholate [extracellular space] <=> Cholate [periplasm]. Cholate diffusion extracellular to periplasm, no gene assigned.
- Cholate [periplasm] + proton [periplasm] <=> Cholate [cytosol] + proton [cytosol]. Bile acid transport, cholate, periplasmatic, no gene assigned.
- Choline [extracellular space] <=> Choline [periplasm]. Choline diffusion extracellular to periplasm, no gene assigned.
- Choline [periplasm] + proton [periplasm] <=> Choline [cytosol] + proton [cytosol]. choline transport via proton symport, reversible, periplasmatic, no gene assigned.
- Citrate [extracellular space] <=> Citrate [periplasm]. Citrate diffusion extracellular to periplasm, no gene assigned.
- Citrate [periplasm] + proton [periplasm] => Citrate [cytosol] + proton [cytosol]. citrate transport in via proton symport, periplasmatic, no gene assigned.
- Citrate [periplasm] + Succinate [cytosol] <=> Citrate [cytosol] + Succinate [periplasm]. Citrate transport via succinate antiport, periplasmatic, no gene assigned.
- 2 proton [periplasm] + Succinate [periplasm] => 2 proton [cytosol] + Succinate [cytosol]. succinate transport via proton symport (2 H), periplasmatic, no gene assigned.
- Succinate [cytosol] <=> Succinate [periplasm]. Succinate transport via diffusion, periplasmatic, no gene assigned.
- 3 proton [periplasm] + Succinate [periplasm] => 3 proton [cytosol] + Succinate [cytosol]. Succintate transport via proton symport (3 H), periplasmatic, no gene assigned.
- Succinate [extracellular space] <=> Succinate [periplasm]. Succinate diffusion extracellular to periplasm, no gene assigned.
- ATP [cytosol] + 2 Citrate [periplasm] + Fe3+ [periplasm] + Water [cytosol] => ADP [cytosol] + 2 Citrate [cytosol] + Fe3+ [cytosol] + proton [cytosol] + hydrogenphosphate [cytosol]. iron (III) dicitrate transport via ABC system, periplasmatic, no gene assigned.
- Carboxycelecoxib Glucuronide [extracellular space] <=> Carboxycelecoxib Glucuronide [periplasm]. Carboxycelecoxib Glucuronide diffusion extracellular to periplasm, no gene assigned.
- Carboxycelecoxib Glucuronide [periplasm] + proton [periplasm] => Carboxycelecoxib Glucuronide [cytosol] + proton [cytosol]. Glucuronate transport in via proton symport Carboxycelecoxib Glucuronide, periplasmatic, no gene assigned.
- Carboxycelecoxib [cytosol] => Carboxycelecoxib [periplasm]. beta-glucuronidase reaction product export Carboxycelecoxib, periplasmatic, no gene assigned.
- Carboxycelecoxib [extracellular space] <=> Carboxycelecoxib [periplasm]. Carboxycelecoxib diffusion extracellular to periplasm, no gene assigned.
- Celecoxib Glucuronide [extracellular space] <=> Celecoxib Glucuronide [periplasm]. Celecoxib Glucuronide diffusion extracellular to periplasm, no gene assigned.
- Celecoxib Glucuronide [periplasm] + proton [periplasm] => Celecoxib Glucuronide [cytosol] + proton [cytosol]. Glucuronate transport in via proton symport Celecoxib Glucuronide, periplasmatic, no gene assigned.
- Celecoxib [cytosol] => Celecoxib [periplasm]. beta-glucuronidase reaction product export Celecoxib, periplasmatic, no gene assigned.
- Celecoxib [extracellular space] <=> Celecoxib [periplasm]. Celecoxib diffusion extracellular to periplasm, no gene assigned.
- Clopidogrel Carboxylic Acid [cytosol] => Clopidogrel Carboxylic Acid [periplasm]. beta-glucuronidase reaction product export Clopidogrel Carboxylic Acid, periplasmatic, no gene assigned.
- Clopidogrel Carboxylic Acid [extracellular space] <=> Clopidogrel Carboxylic Acid [periplasm]. Clopidogrel Carboxylic Acid diffusion extracellular to periplasm, no gene assigned.
- Clopidogrel Acyl-Beta-D-Glucuronide [extracellular space] <=> Clopidogrel Acyl-Beta-D-Glucuronide [periplasm]. Clopidogrel Acyl-Beta-D-Glucuronide diffusion extracellular to periplasm, no gene assigned.
- Clopidogrel Acyl-Beta-D-Glucuronide [periplasm] + proton [periplasm] => Clopidogrel Acyl-Beta-D-Glucuronide [cytosol] + proton [cytosol]. Glucuronate transport in via proton symport Clopidogrel Acyl-Beta-D-Glucuronide, periplasmatic, no gene assigned.
- Chloride [extracellular space] <=> Chloride [periplasm]. Chloride diffusion extracellular to periplasm, no gene assigned.
- Chloride [periplasm] <=> Chloride [cytosol]. Major Facilitator(MFS) TCDB:2.A.1.14.6, periplasmatic, no gene assigned.
- Carbon dioxide [extracellular space] <=> Carbon dioxide [periplasm]. carbon dioxide diffusion extracellular to periplasm, no gene assigned.
- Carbon dioxide [periplasm] <=> Carbon dioxide [cytosol]. CO2 Transporter via Diffusion, periplasmatic, no gene assigned.
- Co2+ [extracellular space] <=> Co2+ [periplasm]. Co2+ diffusion extracellular to periplasm, no gene assigned.
- Co2+ [cytosol] <=> Co2+ [periplasm]. cobalt transport in/out via permease (no H+), periplasmatic, no gene assigned.
- L-Carnitine [extracellular space] <=> L-Carnitine [periplasm]. L-Carnitine diffusion extracellular to periplasm, no gene assigned.
- L-Carnitine [periplasm] + gamma-butyrobetaine [cytosol] <=> L-Carnitine [cytosol] + gamma-butyrobetaine [periplasm]. Carnitine/butyrobetaine antiporter, periplasmatic, no gene assigned.
- gamma-butyrobetaine [extracellular space] <=> gamma-butyrobetaine [periplasm]. gamma-butyrobetaine diffusion extracellular to periplasm, no gene assigned.
- cerivastatin-M1 [cytosol] => cerivastatin-M1 [periplasm]. beta-glucuronidase reaction product export cerivastatin-M1, periplasmatic, no gene assigned.
- cerivastatin-M1 [extracellular space] <=> cerivastatin-M1 [periplasm]. cerivastatin-M1 diffusion extracellular to periplasm, no gene assigned.
- cerivastatin-M23 [cytosol] => cerivastatin-M23 [periplasm]. beta-glucuronidase reaction product export cerivastatin-M23, periplasmatic, no gene assigned.
- cerivastatin-M23 [extracellular space] <=> cerivastatin-M23 [periplasm]. cerivastatin-M23 diffusion extracellular to periplasm, no gene assigned.
- cytosine [extracellular space] <=> cytosine [periplasm]. cytosine diffusion extracellular to periplasm, no gene assigned.
- cytosine [periplasm] + proton [periplasm] => cytosine [cytosol] + proton [cytosol]. cytosine transport in via proton symport, periplasmatic, no gene assigned.
- crotonobetaine [extracellular space] <=> crotonobetaine [periplasm]. crotonobetaine diffusion extracellular to periplasm, no gene assigned.
- crotonobetaine [cytosol] => crotonobetaine [periplasm]. Crotonobetaine transport, periplasmatic, no gene assigned.
- Cu2+ [extracellular space] <=> Cu2+ [periplasm]. Cu2+ diffusion extracellular to periplasm, no gene assigned.
- ATP [cytosol] + Cu2+ [periplasm] + Water [cytosol] => ADP [cytosol] + Cu2+ [cytosol] + proton [cytosol] + hydrogenphosphate [cytosol]. Copper transport via ABC system, periplasmatic, no gene assigned.
- ATP [cytosol] + Cu2+ [cytosol] + Water [cytosol] => ADP [cytosol] + Cu2+ [periplasm] + proton [cytosol] + hydrogenphosphate [cytosol]. Copper export via ATPase, periplasmatic, no gene assigned.
- cerivastatin-M1-glucuronide [extracellular space] <=> cerivastatin-M1-glucuronide [periplasm]. cerivastatin-M1-glucuronide diffusion extracellular to periplasm, no gene assigned.
- cerivastatin-M1-glucuronide [periplasm] + proton [periplasm] => cerivastatin-M1-glucuronide [cytosol] + proton [cytosol]. Glucuronate transport in via proton symport cerivastatin-M1-glucuronide, periplasmatic, no gene assigned.